One subsystem of EMBL GEMs Lactobacillus siliginis DSM 22696, a genome-scale metabolic model of Lactobacillus siliginis DSM 22696: 22 reactions and 9 genes.
The model file names no subsystems; reactions are grouped by the subsystem or pathway that their identifiers have in BiGG, VMH, KEGG or MetaCyc, so a group may be only a fragment of its pathway.

reaction | equation | compartment | EC | gene rule | PMID
Chloride transport out via proton antiport (2:1) (periplasm) | H+ [cytosol] + 2 Chloride [periplasm] => 2 Chloride [cytosol] + H+ [periplasm] | several | - | WP_057809283.1 | -
Iron (II) transport via ABC system (periplasm) | ATP [cytosol] + H2O [cytosol] + Fe2+ [periplasm] => ADP [cytosol] + Fe2+ [cytosol] + H+ [cytosol] + Phosphate [cytosol] | several | - | WP_057808365.1 | -
Fe-enterobactin transport via ABC system (periplasm) | ATP [cytosol] + H2O [cytosol] + Fe-enterobactin [periplasm] => ADP [cytosol] + Fe-enterobactin [cytosol] + H+ [cytosol] + Phosphate [cytosol] | several | 3.6.3.34 | - | -
Fe-enterobactin reduction (Fe(III)-unloading) | 2 Fe-enterobactin + Reduced FMN => 2 Enterochelin + 2 Fe2+ + FMN + 2 H+ | cytosol | - | - | -
Enterochelin transport (secretion periplasm) | Enterochelin [periplasm] + H+ [periplasm] => H+ [cytosol] + Enterochelin [extracellular space] | several | - | - | -
Ferroxidase | 4 Fe2+ + 4 H+ + O2 => 4 Fe3+ + 2 H2O | periplasm | 1.16.3.1 | WP_057809242.1 | -
Magnesium (Mg+2) ABC transporter (ubtake, periplasm) | ATP [cytosol] + H2O [cytosol] + Magnesium [periplasm] => ADP [cytosol] + H+ [cytosol] + Magnesium [cytosol] + Phosphate [cytosol] | several | 3.6.3.2 | WP_057810537.1 | -
Manganese (Mn+2) transport out via proton antiport (periplasm) | Mn2+ [cytosol] + H+ [periplasm] => H+ [cytosol] + Mn2+ [periplasm] | several | - | WP_057811383.1 | -
Sodium transport out via proton antiport (cytoplasm to periplasm) | Sodium [cytosol] + H+ [periplasm] => H+ [cytosol] + Sodium [periplasm] | several | - | WP_057811281.1 or WP_083483996.1 | -
Ammonia reversible transport (periplasm) | Ammonium [periplasm] <=> Ammonium [cytosol] | several | - | none (spontaneous) | -
O2 transport via diffusion (periplasm) | O2 [periplasm] <=> O2 [cytosol] | several | - | none (spontaneous) | -
Phosphate transport via ABC system (uptake, periplasm) | ATP [cytosol] + H2O [cytosol] + Phosphate [periplasm] => ADP [cytosol] + H+ [cytosol] + 2 Phosphate [cytosol] | several | 3.6.3.27 | - | -
Zinc (Zn+2) transport out via proton antiport (periplasm) | Zinc [cytosol] + H+ [periplasm] => H+ [cytosol] + Zinc [periplasm] | several | - | WP_057811383.1 | -
Cadmium (Cd+2) transport out via proton antiport (periplasm) | Cadmium [cytosol] + H+ [periplasm] => H+ [cytosol] + Cadmium [periplasm] | several | - | WP_057811383.1 | -
Cadmium (+2) transport in via permease (no H+) | Cadmium [periplasm] => Cadmium [cytosol] | several | - | - | -
Cobalt (Co+2) ABC transporter (periplasm) | ATP [cytosol] + Co2+ [cytosol] + H2O [cytosol] => ADP [cytosol] + H+ [cytosol] + Phosphate [cytosol] + Co2+ [periplasm] | several | - | WP_057811723.1 | -
Cobalt II transport via ABC system periplasm I | ATP [cytosol] + H2O [cytosol] + Co2+ [periplasm] => ADP [cytosol] + Co2+ [cytosol] + H+ [cytosol] + Phosphate [cytosol] | several | - | - | -
Cobalt (Co+2) transport out via proton antiport (periplasm) | Co2+ [cytosol] + H+ [periplasm] => H+ [cytosol] + Co2+ [periplasm] | several | - | WP_057811383.1 | -
Potassium transport in via proton symport (periplasm) | H+ [periplasm] + Potassium [periplasm] => H+ [cytosol] + Potassium [cytosol] | several | - | WP_057810345.1 | -
Potassium transport out via proton antiport (periplasm) | Potassium [cytosol] + H+ [periplasm] => H+ [cytosol] + Potassium [periplasm] | several | - | WP_057811281.1 or WP_083483996.1 | -
Nickle (Ni+2) transport out via proton antiport (periplasm) | Nickel [cytosol] + H+ [periplasm] => H+ [cytosol] + Nickel [periplasm] | several | - | WP_057811383.1 | -
Nickel (+2) transport in via permease (no H+) | Nickel [periplasm] => Nickel [cytosol] | several | - | - | -

Genes: WP_057811383.1, WP_057809283.1, WP_057811723.1, WP_057808365.1, WP_057809242.1, WP_057810345.1, WP_057811281.1, WP_083483996.1, WP_057810537.1

Subsystem: Inorganic Ion Transport and Metabolism